Path2Models BMID000000142065: Biosynthesis of ansamycins
Organism: Lactobacillus fermentum (strain CECT 5716)
1 reaction and 1 gene.
The model assigns no subsystems; reactions are grouped by the KEGG pathway of their KEGG reaction, so a group may be only a fragment of its pathway. Arrows are two-way because the pipeline did not curate directions.

reaction | equation | compartment | EC | gene rule | PMID
sedoheptulose-7-phosphate:D-glyceraldehyde-3-phosphate glycolaldehydetransferase | sedoheptulose 7-phosphate(2-) + 1-deoxy-1-imino-D-erythrose 4-phosphate ⇌ 3-amino-3-deoxy-D-fructose 6-phosphate + D-ribose 5-phosphate | intracellular | 2.2.1.-, 2.2.1.1 | LC40_1091 | -